Path2Models BMID000000141422: Butanoate metabolism
Organism: Acidovorax ebreus (strain TPSY)
26 reactions and 69 genes.
The model assigns no subsystems; reactions are grouped by the KEGG pathway of their KEGG reaction, so a group may be only a fragment of its pathway. Arrows are two-way because the pipeline did not curate directions.

- H(+) + crotonoyl-CoA(4-) + FADH2 <-> H(+) + butanoyl-CoA + FAD in the intracellular. Butanoyl-CoA:oxygen 2-oxidoreductase (EC 1.3.3.6, 1.3.8.1, 1.3.8.7, 1.3.99.-, 1.3.99.2, 1.3.99.3), encoded by Dtpsy_2017 or Dtpsy_0078 or Dtpsy_0120 or Dtpsy_0224 or Dtpsy_1945.
- H(+) + NADH(2-) + crotonoyl-CoA(4-) <-> butanoyl-CoA + NAD(+) in the intracellular. Butanoyl-CoA:(acceptor) 2,3-oxidoreductase (EC 1.3.1.44, 1.3.8.1, 1.3.99.2), encoded by Dtpsy_2017 or Dtpsy_0078 or Dtpsy_0120 or Dtpsy_0224 or Dtpsy_1945.
- H(+) + butanoyl-CoA + NADPH <-> butanal + CoA + NADP(+) in the intracellular. butanal:NADP+ oxidoreductase (CoA-acylating) (EC 1.2.1.10, 1.2.1.57), no gene assigned.
- H(+) + butanal + NADPH <-> butan-1-ol + NADP(+) in the intracellular. R03545 (EC 1.1.1.-), no gene assigned.
- 2 H(+) + succinate(2-) + NADPH <-> 4-oxobutanoate + H2O + NADP(+) in the intracellular. Succinate-semialdehyde:NADP+ oxidoreductase (EC 1.2.1.16, 1.2.1.79), encoded by Dtpsy_0944 or Dtpsy_1778 or MetaCyc_GHOO_1809_MONOMER.
- H(+) + acetoacetyl-CoA(4-) + NADPH <-> (S)-3-hydroxybutanoyl-CoA(4-) + NADP(+) in the intracellular. (S)-3-Hydroxybutanoyl-CoA:NADP+ oxidoreductase (EC 1.1.1.157, 1.1.1.35), encoded by Dtpsy_0476 or Dtpsy_1941 or Dtpsy_0573 or Dtpsy_2020 or Dtpsy_3020.
- H(+) + NADH(2-) + acetoacetyl-CoA(4-) <-> (S)-3-hydroxybutanoyl-CoA(4-) + NAD(+) in the intracellular. (S)-3-Hydroxybutanoyl-CoA:NAD+ oxidoreductase (EC 1.1.1.157, 1.1.1.211, 1.1.1.35), encoded by Dtpsy_0573 or Dtpsy_2020 or Dtpsy_3020 or Dtpsy_0476 or Dtpsy_1941.
- H2O + crotonoyl-CoA(4-) <-> (S)-3-hydroxybutanoyl-CoA(4-) in the intracellular. (S)-3-Hydroxybutanoyl-CoA hydro-lyase (EC 4.2.1.-, 4.2.1.116, 4.2.1.17, 4.2.1.55), encoded by Dtpsy_0124 or Dtpsy_2933 or MetaCyc_GHOO_80_MONOMER or MetaCyc_GHOO_124_MONOMER or MetaCyc_GHOO_140_MONOMER or MetaCyc_GHOO_579_MONOMER or MetaCyc_GHOO_1003_MONOMER or MetaCyc_GHOO_1729_MONOMER or MetaCyc_GHOO_1974_MONOMER or MetaCyc_GHOO_2343_MONOMER or MetaCyc_GHOO_2979_MONOMER or MetaCyc_GHOO_3064_MONOMER or MetaCyc_GHOO_3090_MONOMER.
- (R)-3-hydroxybutanoate + NAD(+) <-> H(+) + NADH(2-) + acetoacetate in the intracellular. (R)-3-Hydroxybutanoate:NAD+ oxidoreductase (EC 1.1.1.30), encoded by Dtpsy_2498 or MetaCyc_GHOO_2542_MONOMER.
- acetoacetate + acetyl-CoA(4-) <-> (3S)-3-hydroxy-3-methylglutaryl-CoA(5-) in the intracellular. (S)-3-hydroxy-3-methylglutaryl-CoA acetoacetate-lyase (acetyl-CoA-forming) (EC 4.1.3.4), encoded by Dtpsy_2358 or Dtpsy_2490 or Dtpsy_3038.
- acetoacetate + succinyl-CoA(5-) <-> acetoacetyl-CoA(4-) + succinate(2-) in the intracellular. succinyl-CoA:acetoacetate CoA-transferase (EC 2.8.3.5), encoded by Dtpsy_1762 or Dtpsy_1763.
- CoA + acetoacetyl-CoA(4-) <-> 2 acetyl-CoA(4-) in the intracellular. Acetyl-CoA:acetyl-CoA C-acetyltransferase (EC 2.3.1.16, 2.3.1.9), encoded by Dtpsy_0032 or Dtpsy_0122 or Dtpsy_0142 or Dtpsy_1542 or Dtpsy_1682 or Dtpsy_1734 or Dtpsy_2019 or Dtpsy_3019 or Dtpsy_3054.
- CoA + pyruvate <-> acetyl-CoA(4-) + formate in the intracellular. Acetyl-CoA:formate C-acetyltransferase (EC 1.97.1.4, 2.3.1.54), encoded by Dtpsy_1140 or Dtpsy_1629 or Dtpsy_1657 or Dtpsy_1658 or Dtpsy_1659 or Dtpsy_1904 or Dtpsy_2097.
- H(+) + CO(2) + reduced ferredoxin + acetyl-CoA(4-) <-> CoA + oxidized ferredoxin + pyruvate in the intracellular. pyruvate:ferredoxin 2-oxidoreductase (CoA-acetylating) (EC 1.2.7.-, 1.2.7.1), encoded by Dtpsy_1140 or Dtpsy_1629 or Dtpsy_1657 or Dtpsy_1658 or Dtpsy_1659 or Dtpsy_1904 or Dtpsy_2097.
- H(+) + 2 pyruvate <-> CO(2) + 2-acetyllactate in the intracellular. pyruvate:pyruvate acetaldehydetransferase (decarboxylating) (EC 2.2.1.6, 4.1.3.18), encoded by Dtpsy_1340 or Dtpsy_1952 or Dtpsy_1953 or Dtpsy_2811 or MetaCyc_GHOO_1984_MONOMER or MetaCyc_GHOO_1985_MONOMER.
- (R)-malate(2-) + NAD(+) <-> NADH(2-) + CO(2) + pyruvate in the intracellular. (R)-Malate:NAD+ oxidoreductase (decarboxylating) (EC 1.1.1.83), encoded by Dtpsy_1040 or Dtpsy_2349.
- 2 H(+) + NADH(2-) + succinate(2-) <-> 4-oxobutanoate + H2O + NAD(+) in the intracellular. Succinate-semialdehyde:NAD+ oxidoreductase (EC 1.2.1.16, 1.2.1.24), encoded by Dtpsy_0944 or Dtpsy_1778.
- H(+) + acetoacetyl-CoA(4-) + NADPH <-> (R)-3-hydroxybutanoyl-CoA(4-) + NADP(+) in the intracellular. (R)-3-Hydroxybutanoyl-CoA:NADP+ oxidoreductase (EC 1.1.1.36), encoded by Dtpsy_1310 or Dtpsy_1895.
- CoA + poly(3-hydroxybutyrate) <-> (R)-3-hydroxybutanoyl-CoA(4-) in the intracellular. R04254 (EC 2.3.1.-), encoded by Dtpsy_1308 or Dtpsy_1681.
- H2O + crotonoyl-CoA(4-) <-> (R)-3-hydroxybutanoyl-CoA(4-) in the intracellular. (3R)-3-Hydroxybutanoyl-CoA hydro-lyase (EC 1.1.1.36, 4.2.1.55), no gene assigned.
- diphosphate(3-) + acetoacetyl-CoA(4-) + AMP <-> CoA + acetoacetate + ATP in the intracellular. Acetoacetate:CoA ligase (AMP-forming) (EC 6.2.1.16), encoded by Dtpsy_0074.
- succinate(2-) + Ubiquinone <-> Ubiquinol + fumarate(2-) in the intracellular. Succinate:ubiquinone oxidoreductase (EC 1.3.5.1), encoded by Dtpsy_2283 or Dtpsy_2284 or Dtpsy_2285 or Dtpsy_2286.
- CoA + butanoyl phosphate(2-) <-> butanoyl-CoA + phosphate in the intracellular. butanoyl-CoA:phosphate butanoyltransferase (EC 2.3.1.19), encoded by MetaCyc_GHOO_1336_MONOMER.
- H2O + (R)-3-[(R)-3-hydroxybutanoyloxy]butanoate <-> H(+) + 2 (R)-3-hydroxybutanoate in the intracellular. (R)-3-((R)-3-Hydroxybutanoyloxy)-butanoate hydroxybutanoylhydrolase (EC 3.1.1.22), encoded by Dtpsy_2060.
- (R)-3-[(R)-3-hydroxybutanoyloxy]butanoate + Poly[(R)-3-hydroxybutanoate]x <-> H2O + poly(3-hydroxybutyrate) in the intracellular. R05118 (EC 3.1.1.75), encoded by Dtpsy_1886.
- ATP + butyrate <-> butanoyl phosphate(2-) + ADP in the intracellular. ATP:butanoate 1-phosphotransferase (EC 2.7.2.7), no gene assigned.

Genes: Dtpsy_2017, Dtpsy_0078, Dtpsy_0120, Dtpsy_0224, Dtpsy_1945, Dtpsy_0573, Dtpsy_2020, Dtpsy_3020, Dtpsy_0476, Dtpsy_1941, Dtpsy_0124, Dtpsy_2933, MetaCyc_GHOO_80_MONOMER, MetaCyc_GHOO_124_MONOMER, MetaCyc_GHOO_140_MONOMER, MetaCyc_GHOO_579_MONOMER, MetaCyc_GHOO_1003_MONOMER, MetaCyc_GHOO_1729_MONOMER, MetaCyc_GHOO_1974_MONOMER, MetaCyc_GHOO_2343_MONOMER, MetaCyc_GHOO_2979_MONOMER, MetaCyc_GHOO_3064_MONOMER, MetaCyc_GHOO_3090_MONOMER, Dtpsy_0032, Dtpsy_0122, Dtpsy_0142, Dtpsy_1542, Dtpsy_1682, Dtpsy_1734, Dtpsy_2019, Dtpsy_3019, Dtpsy_3054, Dtpsy_2358, Dtpsy_2490, Dtpsy_3038, Dtpsy_2498, MetaCyc_GHOO_2542_MONOMER, Dtpsy_1762, Dtpsy_1763, Dtpsy_0944, Dtpsy_1778, MetaCyc_GHOO_1809_MONOMER, Dtpsy_1340, Dtpsy_1952, Dtpsy_1953, Dtpsy_2811, MetaCyc_GHOO_1984_MONOMER, MetaCyc_GHOO_1985_MONOMER, Dtpsy_1310, Dtpsy_1895, Dtpsy_2060, Dtpsy_0074, Dtpsy_1308, Dtpsy_1681, Dtpsy_1886, Dtpsy_1040, Dtpsy_2349, Dtpsy_1140, Dtpsy_1629, Dtpsy_1657, Dtpsy_1658, Dtpsy_1659, Dtpsy_1904, Dtpsy_2097, Dtpsy_2283, Dtpsy_2284, Dtpsy_2285, Dtpsy_2286, MetaCyc_GHOO_1336_MONOMER